Path2Models BMID000000140609: Cyanoamino acid metabolism
Organism: Corynebacterium kroppenstedtii (strain DSM 44385 / CCUG 35717)
10 reactions and 9 genes.
The model assigns no subsystems; reactions are grouped by the KEGG pathway of their KEGG reaction, so a group may be only a fragment of its pathway. Arrows are two-way because the pipeline did not curate directions.

reaction | equation | compartment | EC | gene rule | PMID
5,10-Methylenetetrahydrofolate:glycine hydroxymethyltransferase | (6R)-5,10-methylenetetrahydrofolate + H2O + glycine <=> L-serine + (6S)-5,6,7,8-tetrahydrofolate | intracellular | 2.1.2.1 | glyA [ckrop_0569] or gcvT [ckrop_0299] or MetaCyc_GI7D_567_MONOMER | -
(5-Glutamyl)-peptide:amino-acid 5-glutamyltransferase | H2O + gamma-Glutamyl-beta-cyanoalanine <=> H(+) + 3-cyano-L-alaninate + L-glutamate | intracellular | 2.3.2.2 | CKROP_RS06170 [ckrop_1248] | -
gamma-Glutamyl-beta-aminopropiononitrile amidohydrolase | H2O + gamma-glutamyl-beta-aminopropiononitrile <=> β-aminopropionitrile + L-glutamate | intracellular | 2.3.2.2 | CKROP_RS06170 [ckrop_1248] | -
RXN-5341.c | H2O + linamarin <=> beta-D-glucose + 2-hydroxy-2-methylpropanenitrile | intracellular | 3.2.1.21 | CKROP_RS09760 [ckrop_1985] or MetaCyc_GI7D_1956_MONOMER | -
RXN-9674.c | beta-D-glucose + (2R)-2-hydroxy-2-methylbutanenitrile <=> lotaustralin + H2O | intracellular | 3.2.1.21 | CKROP_RS09760 [ckrop_1985] or MetaCyc_GI7D_1956_MONOMER | -
RXN-9588.c | H2O + dhurrin <=> beta-D-glucose + (S)-4-hydroxymandelonitrile | intracellular | 3.2.1.-, 3.2.1.21 | CKROP_RS09760 [ckrop_1985] | -
amygdalin beta-glucosidase | H2O + (R)-amygdalin <=> (R)-prunasin + D-glucopyranose | intracellular | 3.2.1.117, 3.2.1.21 | CKROP_RS09760 [ckrop_1985] | -
(R)-Prunasin beta-D-glucohydrolase | H2O + (R)-prunasin <=> mandelonitrile + D-glucopyranose | intracellular | 3.2.1.118, 3.2.1.21 | CKROP_RS09760 [ckrop_1985] | -
L-Asparagine amidohydrolase | NH4(+) + L-aspartate(1-) <=> L-asparagine zwitterion + H2O | intracellular | 3.5.1.1, 3.5.1.38, 3.5.5.4 | CKROP_RS03740 [ckrop_0760] or asnB [ckrop_0707] or MetaCyc_GI7D_749_MONOMER | -
L-aspartate:ammonia ligase (AMP-forming) | H(+) + diphosphate(3-) + AMP + L-asparagine zwitterion <=> NH4(+) + ATP + L-aspartate(1-) | intracellular | 6.3.1.1, 6.3.5.4 | asnB [ckrop_0707] or CKROP_RS03740 [ckrop_0760] | -

Genes: CKROP_RS03740, asnB, MetaCyc_GI7D_749_MONOMER, glyA, gcvT, MetaCyc_GI7D_567_MONOMER, CKROP_RS06170, CKROP_RS09760, MetaCyc_GI7D_1956_MONOMER